Path2Models BMID000000141668: Biosynthesis of ansamycins
Organism: Cellulophaga algicola (strain DSM 14237 / IC166 / ACAM 630)
1 reaction and 3 genes.
The model assigns no subsystems; reactions are grouped by the KEGG pathway of their KEGG reaction, so a group may be only a fragment of its pathway. Arrows are two-way because the pipeline did not curate directions.

- sedoheptulose 7-phosphate(2-) + 1-deoxy-1-imino-D-erythrose 4-phosphate <=> 3-amino-3-deoxy-D-fructose 6-phosphate + D-ribose 5-phosphate in the intracellular. sedoheptulose-7-phosphate:D-glyceraldehyde-3-phosphate glycolaldehydetransferase (EC 2.2.1.-, 2.2.1.1), encoded by Celal_0850 or Celal_0851 or Celal_4242.

Genes: Celal_0850, Celal_0851, Celal_4242